A KEGG organism pathway
Organism: Pontibacter korlensis (Prokaryotes > Bacteria > Bacteroidota > Pontibacter)
Derived from the reference map by orthology, which does not show that the pathway is active here.

Reaction sequence 1
Step 1: ADP => dADP. dADP + Thioredoxin disulfide + H2O <=> Thioredoxin + ADP (R02017, EC 1.17.4.1). Catalysed by ribonucleoside-diphosphate reductase alpha chain: PKOR_05905; ribonucleoside-diphosphate reductase beta chain: PKOR_03160, PKOR_05900.
Step 2: dADP <=> dATP. ATP + dADP <=> ADP + dATP (R01137, EC 2.7.4.6). Catalysed by nucleoside-diphosphate kinase: PKOR_07900.
Step 3: New starting compound: GDP => dGDP. dGDP + Thioredoxin disulfide + H2O <=> GDP + Thioredoxin (R02019, EC 1.17.4.1). Catalysed by ribonucleoside-diphosphate reductase alpha chain: PKOR_05905; ribonucleoside-diphosphate reductase beta chain: PKOR_03160, PKOR_05900.
Step 4: dGDP <=> dGTP. ATP + dGDP <=> ADP + dGTP (R01857, EC 2.7.4.6). Catalysed by nucleoside-diphosphate kinase: PKOR_07900.
Step 5: New starting compound: CDP => dCDP. dCDP + Thioredoxin disulfide + H2O <=> Thioredoxin + CDP (R02024, EC 1.17.4.1). Catalysed by ribonucleoside-diphosphate reductase alpha chain: PKOR_05905; ribonucleoside-diphosphate reductase beta chain: PKOR_03160, PKOR_05900.
Step 6: dCDP <=> dCTP. ATP + dCDP <=> ADP + dCTP (R02326, EC 2.7.4.6). Catalysed by nucleoside-diphosphate kinase: PKOR_07900.
Step 7: New starting compound: UDP <=> dUDP. dUDP + Thioredoxin disulfide + H2O <=> Thioredoxin + UDP (R02018, EC 1.17.4.1). Catalysed by ribonucleoside-diphosphate reductase alpha chain: PKOR_05905; ribonucleoside-diphosphate reductase beta chain: PKOR_03160, PKOR_05900.
Step 8: dUDP <=> dUTP. ATP + dUDP <=> ADP + dUTP (R02331, EC 2.7.4.6). Catalysed by nucleoside-diphosphate kinase: PKOR_07900.

Reaction sequence 2
Step 1: IMP => Xanthosine 5'-phosphate. IMP + NAD+ + H2O <=> Xanthosine 5'-phosphate + NADH + H+ (R01130, EC 1.1.1.205). Catalysed by IMP dehydrogenase: PKOR_08860.
Step 2: Xanthosine 5'-phosphate => GMP. ATP + Xanthosine 5'-phosphate + Ammonia <=> AMP + Diphosphate + GMP (R01230, EC 6.3.5.2). Catalysed by GMP synthase (glutamine-hydrolysing): guaA (PKOR_19605). Alternatively: ATP + Xanthosine 5'-phosphate + L-Glutamine + H2O <=> AMP + Diphosphate + GMP + L-Glutamate (R01231, EC 6.3.5.2). Catalysed by GMP synthase (glutamine-hydrolysing): guaA.
Step 3: GMP <=> GDP. ATP + GMP <=> ADP + GDP (R00332, EC 2.7.4.8). Catalysed by guanylate kinase: PKOR_08350.
Step 4: GDP <=> GTP. ATP + GDP <=> ADP + GTP (R00330, EC 2.7.4.6). Catalysed by nucleoside-diphosphate kinase: PKOR_07900.

Reaction sequence 3
Step 1: UMP <=> UDP. ATP + UMP <=> ADP + UDP (R00158, EC 2.7.4.22). Catalysed by uridylate kinase: pyrH (PKOR_08365).
Step 2: UDP <=> UTP. ATP + UDP <=> ADP + UTP (R00156, EC 2.7.4.6). Catalysed by nucleoside-diphosphate kinase: PKOR_07900.
Step 3: UTP => CTP. ATP + UTP + Ammonia <=> ADP + Orthophosphate + CTP (R00571, EC 6.3.4.2). Catalysed by CTP synthase: PKOR_17255. Alternatively: ATP + UTP + L-Glutamine + H2O <=> ADP + Orthophosphate + CTP + L-Glutamate (R00573, EC 6.3.4.2). Catalysed by CTP synthase: PKOR_17255.
Step 4: CTP <=> CDP. ATP + CDP <=> ADP + CTP (R00570, EC 2.7.4.6). Catalysed by nucleoside-diphosphate kinase: PKOR_07900.

Reaction sequence 4
Step 1: IMP => N6-(1,2-Dicarboxyethyl)-AMP. GTP + IMP + L-Aspartate <=> GDP + Orthophosphate + N6-(1,2-Dicarboxyethyl)-AMP (R01135, EC 6.3.4.4). Catalysed by adenylosuccinate synthase: PKOR_11155.
Step 2: N6-(1,2-Dicarboxyethyl)-AMP => AMP. N6-(1,2-Dicarboxyethyl)-AMP <=> Fumarate + AMP (R01083, EC 4.3.2.2). Catalysed by adenylosuccinate lyase: PKOR_11245.
Step 3: AMP <=> ADP. ATP + AMP <=> 2 ADP (R00127, EC 2.7.4.3). Catalysed by adenylate kinase: PKOR_02315.
Step 4: ADP <=> ATP. ATP + NDP <=> ADP + Nucleoside triphosphate (R00331, EC 2.7.4.6). Catalysed by nucleoside-diphosphate kinase: PKOR_07900.

Reaction sequence 5
Step 1: GMP => Guanosine. GMP + H2O <=> Guanosine + Orthophosphate (R01227, EC 3.1.3.5). Catalysed by 5'-nucleotidase: PKOR_09885; 5'/3'-nucleotidase: PKOR_00320.
Step 2: Guanosine <=> Guanine. Guanosine + Orthophosphate <=> Guanine + alpha-D-Ribose 1-phosphate (R02147, EC 2.4.2.1). Catalysed by purine-nucleoside phosphorylase: PKOR_12565.
Step 3: Guanine => Xanthine. Guanine + H2O <=> Xanthine + Ammonia (R01676, EC 3.5.4.3). Catalysed by guanine deaminase: PKOR_19515.
Step 4: Xanthine => Urate. Xanthine + NAD+ + H2O <=> Urate + NADH + H+ (R02103, EC 1.17.1.4). Catalysed by xanthine dehydrogenase YagR molybdenum-binding subunit: PKOR_15285; xanthine dehydrogenase YagS FAD-binding subunit: PKOR_15280; xanthine dehydrogenase YagT iron-sulfur-binding subunit: PKOR_15275.

Reaction sequence 6 (genes listed for only part of it)
Step 1: UDP <=> dUDP. Reaction R02018 (PKOR_05905, PKOR_03160, PKOR_05900), as in step 7 of reaction sequence 1.
Step 2: dUDP <=> dUTP. Reaction R02331 (PKOR_07900), as in step 8 of reaction sequence 1.
Step 3: dUTP => dUMP. dUTP + H2O <=> dUMP + Diphosphate (R02100, EC 3.6.1.23). Catalysed by dUTP diphosphatase: PKOR_03880.
Step 4: dUMP => dTMP. dUMP + 5,10-Methylenetetrahydrofolate <=> Dihydrofolate + dTMP (R02101, EC 2.1.1.45). Catalysed by thymidylate synthase: PKOR_18590.
Step 5: dTMP => dTDP. Reaction R02094. No gene is listed for this step.
Step 6: dTDP <=> dTTP. ATP + dTDP <=> ADP + dTTP (R02093, EC 2.7.4.6). Catalysed by nucleoside-diphosphate kinase: PKOR_07900.

Reaction sequence 7 (genes listed for only part of it)
Step 1: AMP => IMP. Reaction R00181. No gene is listed for this step.
Step 2: IMP => Inosine. IMP + H2O <=> Inosine + Orthophosphate (R01126, EC 3.1.3.5). Catalysed by 5'-nucleotidase: PKOR_09885; 5'/3'-nucleotidase: PKOR_00320.
Step 3: From the substrate of step 1: AMP => Adenosine. AMP + H2O <=> Adenosine + Orthophosphate (R00183, EC 3.1.3.5). Catalysed by 5'-nucleotidase: PKOR_09885; 5'/3'-nucleotidase: PKOR_00320.
Step 4: Adenosine => Inosine. Reaction R01560. No gene is listed for this step.
Step 5: Inosine <=> Hypoxanthine. Inosine + Orthophosphate <=> Hypoxanthine + alpha-D-Ribose 1-phosphate (R01863, EC 2.4.2.1). Catalysed by purine-nucleoside phosphorylase: PKOR_12565.
Step 6: Hypoxanthine => Xanthine. Hypoxanthine + NAD+ + H2O <=> Xanthine + NADH + H+ (R01768, EC 1.17.1.4). Catalysed by xanthine dehydrogenase YagR molybdenum-binding subunit: PKOR_15285; xanthine dehydrogenase YagS FAD-binding subunit: PKOR_15280; xanthine dehydrogenase YagT iron-sulfur-binding subunit: PKOR_15275.
Step 7: Xanthine => Urate. Reaction R02103 (PKOR_15285, PKOR_15280, PKOR_15275), as in step 4 of reaction sequence 5.

Further reactions
  AMP => Adenine. AMP + H2O <=> Adenine + D-Ribose 5-phosphate (R00182, EC 3.2.2.4). Catalysed by AMP nucleosidase: PKOR_15085.
  Adenine => Hypoxanthine. Adenine + H2O <=> Hypoxanthine + Ammonia (R01244, EC 3.5.4.2). Catalysed by adenine deaminase: PKOR_02670.
  Hypoxanthine => IMP. IMP + Diphosphate <=> Hypoxanthine + 5-Phospho-alpha-D-ribose 1-diphosphate (R01132, EC 2.4.2.8). Catalysed by hypoxanthine phosphoribosyltransferase: PKOR_02320.
  dGTP => Deoxyguanosine. dGTP + H2O <=> Deoxyguanosine + Triphosphate (R01856, EC 3.1.5.1). Catalysed by dGTPase: PKOR_05780.
  dGMP => Deoxyguanosine. dGMP + H2O <=> Deoxyguanosine + Orthophosphate (R01968, EC 3.1.3.5). Catalysed by 5'-nucleotidase: PKOR_09885; 5'/3'-nucleotidase: PKOR_00320.
  Deoxyguanosine <=> Guanine. Deoxyguanosine + Orthophosphate <=> Guanine + 2-Deoxy-D-ribose 1-phosphate (R01969, EC 2.4.2.1). Catalysed by purine-nucleoside phosphorylase: PKOR_12565.
  Guanine => GMP. GMP + Diphosphate <=> Guanine + 5-Phospho-alpha-D-ribose 1-diphosphate (R01229, EC 2.4.2.8). Catalysed by hypoxanthine phosphoribosyltransferase: PKOR_02320.
  dGMP <=> dGDP. ATP + dGMP <=> ADP + dGDP (R02090, EC 2.7.4.8). Catalysed by guanylate kinase: PKOR_08350.
  Cytosine => Uracil. Cytosine + H2O <=> Uracil + Ammonia (R00974, EC 3.5.4.1). Catalysed by cytosine/creatinine deaminase: PKOR_21600.
  Uracil => UMP. UMP + Diphosphate <=> Uracil + 5-Phospho-alpha-D-ribose 1-diphosphate (R00966, EC 2.4.2.9). Catalysed by uracil phosphoribosyltransferase: PKOR_04115; pyrimidine operon attenuation protein / uracil phosphoribosyltransferase: PKOR_08995, PKOR_09615.
  UMP => Uridine. UMP + H2O <=> Uridine + Orthophosphate (R00963, EC 3.1.3.5). Catalysed by 5'-nucleotidase: PKOR_09885; 5'/3'-nucleotidase: PKOR_00320.
  Uridine => UMP. ATP + Uridine <=> ADP + UMP (R00964, EC 2.7.1.48). Catalysed by uridine kinase: PKOR_08985.
  Uridine => UMP. GTP + Uridine <=> GDP + UMP (R00968, EC 2.7.1.48). Catalysed by uridine kinase: PKOR_08985.
  Uridine <=> Uracil. Uridine + Orthophosphate <=> Uracil + alpha-D-Ribose 1-phosphate (R01876, EC 2.4.2.3). Catalysed by uridine phosphorylase: PKOR_10700.
  CMP => Cytidine. CMP + H2O <=> Cytidine + Orthophosphate (R00511, EC 3.1.3.5). Catalysed by 5'-nucleotidase: PKOR_09885; 5'/3'-nucleotidase: PKOR_00320.
  Cytidine => CMP. ATP + Cytidine <=> ADP + CMP (R00513, EC 2.7.1.48). Catalysed by uridine kinase: PKOR_08985.
  CMP <=> CDP. ATP + CMP <=> ADP + CDP (R00512, EC 2.7.4.25). Catalysed by CMP/dCMP kinase: PKOR_02660.
  Cytidine => CMP. GTP + Cytidine <=> GDP + CMP (R00517, EC 2.7.1.48). Catalysed by uridine kinase: PKOR_08985.
  Cytidine => Uridine. Cytidine + H2O <=> Uridine + Ammonia (R01878, EC 3.5.4.5). Catalysed by cytidine deaminase: PKOR_10585.
  dUMP => Deoxyuridine. dUMP + H2O <=> Deoxyuridine + Orthophosphate (R02102, EC 3.1.3.5). Catalysed by 5'-nucleotidase: PKOR_09885; 5'/3'-nucleotidase: PKOR_00320.
  Deoxyuridine => dUMP. ATP + Deoxyuridine <=> ADP + dUMP (R02099, EC 2.7.1.21). Catalysed by thymidine kinase: PKOR_07870.
  dCMP => Deoxycytidine. dCMP + H2O <=> Deoxycytidine + Orthophosphate (R01664, EC 3.1.3.5). Catalysed by 5'-nucleotidase: PKOR_09885; 5'/3'-nucleotidase: PKOR_00320.
  Deoxycytidine => dCMP. ATP + Deoxycytidine <=> ADP + dCMP (R01666, EC 2.7.1.74). Catalysed by deoxyadenosine/deoxycytidine kinase: PKOR_01255.
  dCMP <=> dCDP. ATP + dCMP <=> ADP + dCDP (R01665, EC 2.7.4.25). Catalysed by CMP/dCMP kinase: PKOR_02660.
  Deoxycytidine => Deoxyuridine. Deoxycytidine + H2O <=> Deoxyuridine + Ammonia (R02485, EC 3.5.4.5). Catalysed by cytidine deaminase: PKOR_10585.
  dCTP => dUTP. dCTP + H2O <=> dUTP + Ammonia (R02325, EC 3.5.4.13). Catalysed by dCTP deaminase: PKOR_19620.
  dTMP => Thymidine. dTMP + H2O <=> Thymidine + Orthophosphate (R01569, EC 3.1.3.5). Catalysed by 5'-nucleotidase: PKOR_09885; 5'/3'-nucleotidase: PKOR_00320.
  Thymidine => dTMP. ATP + Thymidine <=> ADP + dTMP (R01567, EC 2.7.1.21). Catalysed by thymidine kinase: PKOR_07870.
  dTTP => dTMP. dTTP + H2O <=> dTMP + Diphosphate (R11323, EC 3.6.1.-). Catalysed by nucleoside triphosphate pyrophosphatase: PKOR_18195.
  Adenosine <=> Adenine. Adenosine + Orthophosphate <=> Adenine + alpha-D-Ribose 1-phosphate (R01561, EC 2.4.2.1). Catalysed by purine-nucleoside phosphorylase: PKOR_12565.
  Xanthine => Xanthosine 5'-phosphate. Xanthosine 5'-phosphate + Diphosphate <=> Xanthine + 5-Phospho-alpha-D-ribose 1-diphosphate (R02142, EC 2.4.2.8). Catalysed by hypoxanthine phosphoribosyltransferase: PKOR_02320.
  Xanthosine 5'-phosphate => Xanthosine. Xanthosine 5'-phosphate + H2O <=> Xanthosine + Orthophosphate (R02719, EC 3.1.3.5). Catalysed by 5'-nucleotidase: PKOR_09885; 5'/3'-nucleotidase: PKOR_00320.
  Xanthosine <=> Xanthine. Xanthosine + Orthophosphate <=> Xanthine + alpha-D-Ribose 1-phosphate (R02297, EC 2.4.2.1). Catalysed by purine-nucleoside phosphorylase: PKOR_12565.
  UTP => UMP. UTP + H2O <=> UMP + Diphosphate (R00662, EC 3.6.1.-). Catalysed by nucleoside triphosphate pyrophosphatase: PKOR_18195.
  CTP => CMP. CTP + H2O <=> CMP + Diphosphate (R00515, EC 3.6.1.-). Catalysed by nucleoside triphosphate pyrophosphatase: PKOR_18195.
  XTP => Xanthosine 5'-phosphate. XTP + H2O <=> Xanthosine 5'-phosphate + Diphosphate (R02720, EC 3.6.1.66). Catalysed by XTP/dITP diphosphohydrolase: PKOR_08990.
  dIDP <=> dITP. ATP + dIDP <=> ADP + dITP (R03530, EC 2.7.4.6). Catalysed by nucleoside-diphosphate kinase: PKOR_07900.
  dITP => 2'-Deoxyinosine 5'-phosphate. dITP + H2O <=> 2'-Deoxyinosine 5'-phosphate + Diphosphate (R03531, EC 3.6.1.66). Catalysed by XTP/dITP diphosphohydrolase: PKOR_08990.
  2'-Deoxyinosine 5'-phosphate => Deoxyinosine. 2'-Deoxyinosine 5'-phosphate + H2O <=> Deoxyinosine + Orthophosphate (R12958, EC 3.1.3.5). Catalysed by 5'-nucleotidase: PKOR_09885; 5'/3'-nucleotidase: PKOR_00320.
  Deoxyinosine <=> Hypoxanthine. Deoxyinosine + Orthophosphate <=> Hypoxanthine + 2-Deoxy-D-ribose 1-phosphate (R02748, EC 2.4.2.1). Catalysed by purine-nucleoside phosphorylase: PKOR_12565.
  XTP => XDP. XTP + H2O <=> XDP + Orthophosphate (R12589, EC 3.6.1.73). Catalysed by inosine/xanthosine triphosphatase: PKOR_21085.
  ITP => IDP. ITP + H2O <=> IDP + Orthophosphate (R00719, EC 3.6.1.73). Catalysed by inosine/xanthosine triphosphatase: PKOR_21085.
  IDP <=> ITP. ATP + IDP <=> ADP + ITP (R00722, EC 2.7.4.6). Catalysed by nucleoside-diphosphate kinase: PKOR_07900.
  dAMP <=> dADP. ATP + dAMP <=> ADP + dADP (R01547, EC 2.7.4.3). Catalysed by adenylate kinase: PKOR_02315.
  dAMP => Deoxyadenosine. dAMP + H2O <=> Deoxyadenosine + Orthophosphate (R02088, EC 3.1.3.5). Catalysed by 5'-nucleotidase: PKOR_09885; 5'/3'-nucleotidase: PKOR_00320.
  Deoxyadenosine => dAMP. ATP + Deoxyadenosine <=> ADP + dAMP (R02089, EC 2.7.1.76). Catalysed by deoxyadenosine/deoxycytidine kinase: PKOR_01255.
  Deoxyadenosine <=> Adenine. Deoxyadenosine + Orthophosphate <=> Adenine + 2-Deoxy-D-ribose 1-phosphate (R02557, EC 2.4.2.1). Catalysed by purine-nucleoside phosphorylase: PKOR_12565.

Name of this pathway: Nucleotide metabolism - Pontibacter korlensis
KEGG pathway pko01232
Class: Pathway map

Modules complete in this genome
  Adenine ribonucleotide biosynthesis, IMP => ADP,ATP (M00049)
  Guanine ribonucleotide biosynthesis, IMP => GDP,GTP (M00050)
  Pyrimidine ribonucleotide biosynthesis, UMP => UDP/UTP,CDP/CTP (M00052)
  Deoxyribonucleotide biosynthesis, ADP/GDP/CDP/UDP => dATP/dGTP/dCTP/dUTP (M00053)
  Guanine ribonucleotide degradation, GMP => Urate (M00959)
